Path2Models BMID000000140715: Glycosphingolipid biosynthesis - ganglio series
Organism: Mobiluncus curtisii (strain ATCC 43063 / DSM 2711 / V125)
2 reactions and 1 gene.
The model assigns no subsystems; reactions are grouped by the KEGG pathway of their KEGG reaction, so a group may be only a fragment of its pathway. Arrows are two-way because the pipeline did not curate directions.

1. (N-Acetylneuraminyl)-galactosylglucosylceramide N-acetylgalactosaminyltransferase (MNXR56880_i), EC 2.4.1.165, 2.4.1.92
   H(+) + UDP + beta-D-GalNAc-(1->4)-[alpha-Neu5Ac-(2->3)]-beta-D-Gal-(1->4)-beta-D-Glc-(1<->1')-Cer ⇌ UDP-N-acetyl-alpha-D-galactosamine + alpha-N-acetylneuraminyl-(2->3)-alpha-D-galactosyl-(1->4)-beta-D-glucosyl-(1<->1)-ceramide  (intracellular)
   Genes: HMPREF0573_RS01085 [HMPREF0573_10216]
   KEGG R04584, R04615

2. N-Acetyl-D-galactosaminyl-(N-acetylneuraminyl)-D-galactosyl-D- glucosylceramide N-acetylhexosaminohydrolase (MNXR59672_i), EC 3.2.1.52
   H2O + beta-D-GalNAc-(1->4)-[alpha-Neu5Ac-(2->3)]-beta-D-Gal-(1->4)-beta-D-Glc-(1<->1')-Cer ⇌ N-acetyl-D-galactosamine + alpha-N-acetylneuraminyl-(2->3)-alpha-D-galactosyl-(1->4)-beta-D-glucosyl-(1<->1)-ceramide  (intracellular)
   Genes: HMPREF0573_RS01085 [HMPREF0573_10216]
   KEGG R04586, R06004